One subsystem of model_glucose_p_ace_ethanol (bioasp/seed2lp), a genome-scale metabolic model of Escherichia coli str. K-12 substr. MG1655: 4 reactions and 4 genes.
The model file names no subsystems; reactions are grouped by the subsystem or pathway that their identifiers have in BiGG, VMH, KEGG or MetaCyc, so a group may be only a fragment of its pathway.

1. Glyoxalate carboligase, EC 4.1.1.47
   2 Glyoxylate + H+ → 2-Hydroxy-3-oxopropanoate + CO2  (cytosol)
   Genes: gcl [b0507]
   Rhea 10138, 10139; KEGG R00013; MetaNetX MNXR100303

2. Glycerate kinase, EC 2.7.1.31
   ATP + (R)-Glycerate → 3-Phospho-D-glycerate + ADP + H+  (cytosol)
   Genes: glxK [b0514]
   Rhea 23518, 23519; KEGG R01514; MetaNetX MNXR100328

3. Glycolate dehydrogenase (NAD), EC 1.1.1.79, 1.1.1.26, 1.1.1.29
   Glyoxylate + H+ + NADH → Glycolate + NAD+  (cytosol)
   Genes: ghrB [b3553] or ghrA [b1033]
   Rhea 18231, 18230; KEGG R00717; MetaNetX MNXR100331

4. Glycolate dehydrogenase (NADP), EC 1.1.1.79
   Glyoxylate + H+ + NADPH → Glycolate + NADP+  (cytosol)
   Genes: ghrA [b1033] or ghrB [b3553]
   Rhea 10995, 10994; KEGG R00465; MetaNetX MNXR100332

Subsystem: Glyoxylate Metabolism